One subsystem of manualGapfilling (sysbiolux/ISB705MetabolicNetworkModeling), a genome-scale metabolic model of Arabidopsis thaliana: 47 reactions and 18 genes.

reaction | equation | compartment | EC | gene rule | PMID
chalcone and stilbene synthase family protein | 3 Malonyl-CoA + p-Coumaroyl-CoA -> 3 CO2_c + 4 CoA_c + Isosalipurpol | unknownCompartment3 | - | LAP6 [AT1G02050] or TT4 [AT5G13930] | -
naringenin 3-dioxygenase / flavanone 3-hydroxylase (F3H) | 2-Oxoglutarate_c + Naringenin + Oxygen_c -> CO2_c + Dihydrokaempferol + Succinate_c | unknownCompartment3 | - | F3H [AT3G51240] | -
dihydroflavonol 4-reductase (dihydrokaempferol 4-reductase) (DFR) | Dihydrokaempferol + H+_c + NADPH -> NADP+ + cis-3,4-Leucopelargonidin | unknownCompartment3 | - | DFR [AT5G42800] | -
leucoanthocyanidin dioxygenase, putative / anthocyanidin synthase, putative | 2-Oxoglutarate_c + Oxygen_c + cis-3,4-Leucopelargonidin -> CO2_c + 2 H2O_c + Pelargonidin + Succinate_c | unknownCompartment3 | - | AT4G22870 or LDOX [AT4G22880] | -
UDP-glucoronosyl/UDP-glucosyl transferase family protein | Pelargonidin + UDP-glucose -> Pelargonidin 3-O-glucoside + UDP | unknownCompartment3 | - | - | -
dihydroflavonol 4-reductase (dihydrokaempferol 4-reductase) family (BAN) | 2 NADP+ + Pelargonidin -> (-)-Epiafzelechin + H+_c + 2 NADPH | unknownCompartment3 | - | BAN [AT1G61720] | -
cytochrome P450 75A5 / flavonoid 3'-monooxygenase / flavonoid 3'-hydroxylase (F3'H) (F3'5'H) (TT7) | H+_c + NADPH + Naringenin + Oxygen_c -> Eriodictyol + H2O_c + NADP+ | unknownCompartment3 | - | - | -
naringenin 3-dioxygenase / flavanone 3-hydroxylase (F3H) | 2-Oxoglutarate_c + Eriodictyol + Oxygen_c -> CO2_c + Succinate_c + Taxifolin | unknownCompartment3 | - | F3H [AT3G51240] | -
flavonol synthase 1 (FLS1) | 2-Oxoglutarate_c + Oxygen_c + Taxifolin -> CO2_c + H2O_c + Quercetin + Succinate_c | unknownCompartment3 | - | FLS1 [AT5G08640] or FLS3 [AT5G63590] | -
O-methyltransferase 1 | Quercetin + S-Adenosyl-L-methionine -> 3',4',5,7-Tetrahydroxy-3-methoxyflavone + S-Adenosyl-L-homocysteine | unknownCompartment3 | - | OMT1 [AT5G54160] | -
UDP-glucoronosyl/UDP-glucosyl transferase family protein | Quercetin + UDP-glucose -> Quercetin 3-O-glucoside + UDP | unknownCompartment3 | - | UGT78D2 [AT5G17050] | -
dihydroflavonol 4-reductase (dihydrokaempferol 4-reductase) (DFR) | NADPH + Taxifolin -> Leucocyanidin + NADP+ | unknownCompartment3 | - | DFR [AT5G42800] | -
leucoanthocyanidin dioxygenase, putative / anthocyanidin synthase, putative | 2-Oxoglutarate_c + Leucocyanidin + Oxygen_c -> CO2_c + Cyanidin + 2 H2O_c + Succinate_c | unknownCompartment3 | - | AT4G22870 or LDOX [AT4G22880] | -
UDP-glucoronosyl/UDP-glucosyl transferase family protein | Cyanidin + UDP-glucose -> Cyanidin 3-O-glucoside + UDP | unknownCompartment3 | - | - | -
dihydroflavonol 4-reductase (dihydrokaempferol 4-reductase) family (BAN) | Cyanidin + 2 NADP+ -> (-)-Epicatechin + H+_c + 2 NADPH | unknownCompartment3 | - | BAN [AT1G61720] | -
dihydroflavonol 4-reductase (dihydrokaempferol 4-reductase) (DFR) | Eriodictyol + H+_c + NADPH -> NADP+ + cis-3,4-leucopelargonidin:NADP+ 4-oxidoreductase; Luteoforol | unknownCompartment3 | - | - | -
dihydroflavonol 4-reductase (dihydrokaempferol 4-reductase) (DFR) | Dihydromyricetin + H+_c + NADPH -> Leucodelphinidin + NADP+ | unknownCompartment3 | - | DFR [AT5G42800] | -
leucoanthocyanidin dioxygenase, putative / anthocyanidin synthase, putative | 2-Oxoglutarate_c + Leucodelphinidin + Oxygen_c -> CO2_c + Delphinidin + 2 H2O_c + Succinate_c | unknownCompartment3 | - | AT4G22870 or LDOX [AT4G22880] | -
UDP-glucoronosyl/UDP-glucosyl transferase family protein | Delphinidin + UDP-glucose -> Delphinidin 3-O-glucoside + UDP | unknownCompartment3 | - | - | -
dihydroflavonol 4-reductase (dihydrokaempferol 4-reductase) family (BAN) | Delphinidin + 2 NADP+ -> (-)-Epigallocatechin + H+_c + 2 NADPH | unknownCompartment3 | - | BAN [AT1G61720] | -
cytochrome P450 75A5 / flavonoid 3'-monooxygenase / flavonoid 3'-hydroxylase (F3'H) (F3'5'H) (TT7) | Apigenin + H+_c + NADPH + Oxygen_c -> H2O_c + Luteolin + NADP+ | unknownCompartment3 | - | TT7 [AT5G07990] | -
cytochrome P450 75A5 / flavonoid 3'-monooxygenase / flavonoid 3'-hydroxylase (F3'H) (F3'5'H) (TT7) | H+_c + Kaempferol + NADPH + Oxygen_c -> H2O_c + NADP+ + Quercetin | unknownCompartment3 | - | TT7 [AT5G07990] | -
dihydroflavonol 4-reductase (dihydrokaempferol 4-reductase) (DFR) | H+_c + NADPH + Naringenin -> Apiforol + NADP+ | unknownCompartment3 | - | - | -
TT7 (TRANSPARENT TESTA 7); flavonoid 3'-monooxygenase/ oxygen binding | H+_c + Liquiritigenin + NADPH + Oxygen_c -> Butin + H2O_c + NADP+ | unknownCompartment3 | - | TT7 [AT5G07990] | -
F3H (TRANSPARENT TESTA 6); naringenin 3-dioxygenase | 2-Oxoglutarate_c + Butin + Oxygen_c -> CO2_c + Fustin + Succinate_c | unknownCompartment3 | - | F3H [AT3G51240] | -
DFR (DIHYDROFLAVONOL 4-REDUCTASE); dihydrokaempferol 4-reductase | Fustin + H+_c + NADPH -> Fisetinidol-4beta-ol + NADP+ | unknownCompartment3 | - | DFR [AT5G42800] | -
TT7 (TRANSPARENT TESTA 7); flavonoid 3'-monooxygenase/ oxygen binding | Garbanzol + H+_c + NADPH + Oxygen_c -> Fustin + H2O_c + NADP+ | unknownCompartment3 | - | TT7 [AT5G07990] | -
DFR (DIHYDROFLAVONOL 4-REDUCTASE); dihydrokaempferol 4-reductase | Garbanzol + H+_c + NADPH -> 5-Deoxyleucopelargonidin + NADP+ | unknownCompartment3 | - | DFR [AT5G42800] | -
leucoanthocyanidin dioxygenase, putative / anthocyanidin synthase, putative | 2-Oxoglutarate_c + Leucocyanidin + Oxygen_c -> CO2_c + H2O_c + Succinate_c + Taxifolin | unknownCompartment3 | - | AT4G22870 or LDOX [AT4G22880] | -
leucoanthocyanidin dioxygenase, putative / anthocyanidin synthase, putative | 2-Oxoglutarate_c + Oxygen_c + cis-3,4-Leucopelargonidin -> CO2_c + Dihydrokaempferol + H2O_c + Succinate_c | unknownCompartment3 | - | AT4G22870 or LDOX [AT4G22880] | -
cytochrome P450 75A5 / flavonoid 3'-monooxygenase / flavonoid 3'-hydroxylase (F3'H) (F3'5'H) (TT7) | Dihydrokaempferol + NADPH + Oxygen_c -> H2O_c + NADP+ + Taxifolin | unknownCompartment3 | - | - | -
flavonol synthase 1 (FLS1) | 2-Oxoglutarate_c + Dihydrokaempferol + Oxygen_c -> CO2_c + H2O_c + Kaempferol + Succinate_c | unknownCompartment3 | - | FLS1 [AT5G08640] or FLS3 [AT5G63590] | -
O-methyltransferase 1 | Kaempferol + S-Adenosyl-L-methionine -> 3-Methoxyapigenin + S-Adenosyl-L-homocysteine | unknownCompartment3 | - | OMT1 [AT5G54160] | -
UDP-glucoronosyl/UDP-glucosyl transferase family protein | Kaempferol + UDP-glucose -> Kaempferol 3-O-glucoside + UDP | unknownCompartment3 | - | UGT78D2 [AT5G17050] | -
chalcone-flavanone isomerase / chalcone isomerase (CHI) | Naringenin -> Isosalipurpol | unknownCompartment3 | - | TT5 [AT3G55120] or AT5G66220 | -
naringenin 3-dioxygenase / flavanone 3-hydroxylase (F3H) | 2-Oxoglutarate_c + Oxygen_c + Pentahydroxyflavanone -> CO2_c + Dihydromyricetin + Succinate_c | unknownCompartment3 | - | F3H [AT3G51240] | -
flavonol synthase 1 (FLS1) | 2-Oxoglutarate_c + Dihydromyricetin + Oxygen_c -> CO2_c + H2O_c + Myricetin + Succinate_c | unknownCompartment3 | - | FLS1 [AT5G08640] or FLS3 [AT5G63590] | -
chalcone and stilbene synthase family protein | p-Coumaroyl-CoA -> Isoliquiritigenin | unknownCompartment3 | - | AT1G74470 or AT1G75280 or CER10 [AT3G55360] or PRR2 [AT4G13660] | -
chalcone-flavanone isomerase / chalcone isomerase (CHI) | Isoliquiritigenin <-> Liquiritigenin | unknownCompartment3 | - | TT5 [AT3G55120] or AT5G66220 | -
F3H (TRANSPARENT TESTA 6); naringenin 3-dioxygenase | 2-Oxoglutarate_c + Liquiritigenin + Oxygen_c -> CO2_c + Garbanzol + Succinate_c | unknownCompartment3 | - | F3H [AT3G51240] | -
chalcone and stilbene synthase family protein | Cinnamoyl-CoA + 3 Malonyl-CoA -> 3 CO2_c + 4 CoA_c + Pinocembrin chalcone | unknownCompartment3 | - | LAP6 [AT1G02050] or TT4 [AT5G13930] | -
A11/CFI/TT5 (TRANSPARENT TESTA 5); chalcone isomerase | Pinocembrin chalcone -> Pinocembrin | unknownCompartment3 | - | TT5 [AT3G55120] or AT5G66220 | -
F3H (TRANSPARENT TESTA 6); naringenin 3-dioxygenase | 2-Oxoglutarate_c + Oxygen_c + Pinocembrin -> CO2_c + Pinobanksin + Succinate_c | unknownCompartment3 | - | F3H [AT3G51240] | -
FLS (FLAVONOL SYNTHASE) | 2-Oxoglutarate_c + Oxygen_c + Pinobanksin -> CO2_c + Galangin + H2O_c + Succinate_c | unknownCompartment3 | - | FLS1 [AT5G08640] or FLS3 [AT5G63590] | -
chalcone and stilbene synthase family protein | Caffeoyl-CoA + 3 Malonyl-CoA -> 3 CO2_c + 4 CoA_c + Eriodictyol chalcone | unknownCompartment3 | - | LAP6 [AT1G02050] or TT4 [AT5G13930] | -
chalcone and stilbene synthase family protein | Feruloyl-CoA + 3 Malonyl-CoA -> 3 CO2_c + 4 CoA_c + Homoeriodictyol chalcone | unknownCompartment3 | - | LAP6 [AT1G02050] or TT4 [AT5G13930] | -
A11/CFI/TT5 (TRANSPARENT TESTA 5); chalcone isomerase | Butein -> Butin | unknownCompartment3 | - | TT5 [AT3G55120] or AT5G66220 | -

Subsystem: Flavonoid biosynthesis